One subsystem of Gut microbiome atlas model msp_0104, a genome-scale metabolic model of Emergencia timonensis (metagenomic species pangenome msp_0104): 5 reactions.
The model file names no subsystems; reactions are grouped by the subsystem or pathway that their identifiers have in BiGG, VMH, KEGG or MetaCyc, so a group may be only a fragment of its pathway.

- NH3 + L-Glutamate → 2 H2O + H+ + 4-Amino-4-cyanobutanoic acid in the cytosol. gamma-Amino-gamma-cyanobutanoate aminohydrolase (EC 3.5.5.1), no gene assigned.
- H2O + (R)-Amygdalin → D-Glucose + (R)-Prunasin in the cytosol. amygdalin beta-glucosidase (EC 3.2.1.117), no gene assigned.
- H2O + (R)-Prunasin → D-Glucose + Mandelonitrile in the cytosol. (R)-Prunasin beta-D-glucohydrolase (EC 3.2.1.118), no gene assigned.
- NH3 + Alanine → 2 H2O + H+ + alpha-Aminopropiononitrile in the cytosol. alpha-Aminopropiononitrile aminohydrolase (EC 3.5.5.1), no gene assigned.
- NH3 + L-Alanine → 2 H2O + H+ + alpha-Aminopropiononitrile in the cytosol. nitrilase (EC 3.5.5.1), no gene assigned.

Subsystem: Cyanoamino acid metabolism